. (ModelSEED/MicrobiomeNotebooks): Pyruvate metabolism
Organism: Akkermansia muciniphila
9 reactions and 8 genes.
The model file names no subsystems; reactions are grouped by the subsystem or pathway that their identifiers have in BiGG, VMH, KEGG or MetaCyc, so a group may be only a fragment of its pathway.

1. (R)-Lactate:NAD+ oxidoreductase, EC 1.1.1.28
   NAD + D-Lactate <-> NADH + Pyruvate + H+  (cytosol)
   Genes: IKGMED_03990

2. ATP:pyruvate,phosphate phosphotransferase, EC 2.7.9.1
   ATP + Phosphate + Pyruvate -> PPi + AMP + Phosphoenolpyruvate + 2 H+  (cytosol)
   Genes: IKGMED_10175

3. phosphate:oxaloacetate carboxy-lyase (adding phosphate;phosphoenolpyruvate-forming), EC 4.1.1.31
   H2O + CO2 + Phosphoenolpyruvate -> Phosphate + Oxaloacetate + H+  (cytosol)

4. oxaloacetate carboxy-lyase (pyruvate-forming), EC 1.1.1.38, 1.1.1.40, 4.1.1.112
   Oxaloacetate + H+ -> CO2 + Pyruvate  (cytosol)
   Genes: IKGMED_01060 and IKGMED_10465

5. Acetyl-CoA:formate C-acetyltransferase, EC 2.3.1.54
   CoA + Pyruvate -> Acetyl-CoA + Formate  (cytosol)
   Genes: IKGMED_07940

6. Acetyl phosphate phosphohydrolase, EC 3.6.1.7
   H2O + Acetylphosphate -> Phosphate + Acetate + H+  (cytosol)
   Genes: IKGMED_07200

7. (S)-Malate:NADP+ oxidoreductase(oxaloacetate-decarboxylating), EC 1.1.1.40
   NADP + L-Malate -> NADPH + CO2 + Pyruvate  (cytosol)
   Genes: IKGMED_10850

8. (R)-S-Lactoylglutathione methylglyoxal-lyase (isomerizing), EC 4.4.1.5
   (R)-S-Lactoylglutathione <-> GSH + 2-Oxopropanal  (cytosol)
   Genes: IKGMED_09685

9. lactate racemase, EC 5.1.2.1
   D-Lactate -> L-Lactate  (cytosol)

Genes: IKGMED_01060, IKGMED_10465, IKGMED_03990, IKGMED_10175, IKGMED_07200, IKGMED_10850, IKGMED_07940, IKGMED_09685